model_iCHO2291 (LewisLabUCSD/iCHO3K): PHENYLALANINE METABOLISM
Organism: an organism or community that the file does not name
22 reactions and 43 genes.

1. hydrolysis of glycylphenylalanine, EC 3.4.11.2, 3.4.13
   H2O + Glycylphenylalanine => Glycine + L-phenylalanine  (cytosol)

2. L-Phenylalanine oxidase, EC 1.4.3.2
   O2 + H2O + L-phenylalanine => Ammonium + Hydrogen peroxide + keto-phenylpyruvate  (cytosol)
   Genes: (100753207) or (100773063)

3. phenylalanine transaminase, EC 2.6.1.58
   2-Oxoglutarate + L-phenylalanine <=> L-glutamate(1-) + keto-phenylpyruvate  (cytosol)
   Genes: (100762297) or (100750547)

4. Phenylpyruvate:oxygen oxidoreductase (hydroxylating,decarboxylating), EC 1.13.11.27
   O2 + keto-phenylpyruvate => CO2 + 2-Hydroxyphenylacetate  (cytosol)
   Genes: (100768220) or (100752686)

5. L-Phenylalanine,tetrahydrobiopterin:oxygen oxidoreductase (4-hydroxylating), EC 1.14.16.1
   O2 + L-phenylalanine + 5,6,7,8-tetrahydrobiopterin => L-tyrosine + 4a-hydroxytetrahydrobiopterin  (cytosol)
   Genes: 100774376

6. L-Phenylalanine carboxy-lyase, EC 4.1.1.28
   H+ + L-phenylalanine => CO2 + 2-phenylethanaminium  (cytosol)
   Genes: 100761742

7. Phenethylamine oxidase, EC 1.4.3.21
   O2 + H2O + 2-phenylethanaminium => Ammonium + Hydrogen peroxide + phenylacetaldehyde  (cytosol)
   Genes: (100771382) or (100762635) or (100762926) or (100763954)

8. Phenylacetaldehyde:NAD+ oxidoreductase Phenylalanine metabolism / Styrene degradation EC:1.2.1.5 EC:1.2.1.39
   H2O + NAD(1-) + phenylacetaldehyde <=> 2 H+ + NADH(2-) + phenylacetate  (cytosol)
   Genes: (100768227) or (100755596) or (100761706) or (100768654) or (100757658) or (100757371) or (100768367) or (100756509) or (100758951) or (100763332) or (100772304) or (100756470) or (100751303)

9. phenylacetate-CoA ligase, EC 6.2.1.30
   ATP(4-) [cytosol] + CoA [cytosol] + phenylacetate [cytosol] => AMP(2-) [cytosol] + Diphosphate(3-) [cytosol] + phenylacetyl-CoA(4-) [mitochondrion]

10. Phenylacetyl-CoA:L-glutamine alpha-N-phenylacetyltransferase, EC 2.3.1.14
   L-glutamine [cytosol] + phenylacetyl-CoA(4-) [mitochondrion] => CoA [cytosol] + N(2)-phenylacetyl-L-glutamine [cytosol]

11. glycine N-phenylacetyltransferase, EC 2.3.1.13
   Glycine + phenylacetyl-CoA(4-) => H+ + CoA + Phenylacetylglycine  (mitochondrion)
   Genes: 100767729

12. aldehyde dehydrogenase (phenylacetaldehyde, NADP), EC 1.2.1.5
   H2O + NADP(-3) + phenylacetaldehyde => 2 H+ + NADPH(-4) + phenylacetate  (cytosol)
   Genes: (100768227) or (100755596) or (100757658) or (100757371) or (100763332) or (100756470)

13. Thyroxine 5'-Deiodinase, EC 1.21.99.3
   NADP(-3) + iodide + 33dithyr <=> NADPH(-4) + 3,3',5-triiodo-L-thyronine  (cytosol)
   Genes: 100753739 or 100774757 or 100765192

14. Thyroxine 5'-Deiodinase, EC 1.21.99.3
   NADP(-3) + iodide + 33dithyr <=> NADPH(-4) + 335trithyr  (cytosol)
   Genes: 100753739 or 100774757 or 100765192

15. Sulfotransferase, EC 2.8.2.1
   3'-Phosphoadenosine 5'-phosphosulfate; (2R,3S,4R,5R)-5-(6-amino-9H-purin-9-yl)-4-hydroxy-2-({[(sulfonatooxy)phosphinato]oxy}methyl)oxolan-3-yl phosphate + 335trithyr => H+ + adenosine 3',5'-bismonophosphate(4-) + Triiodothyronine sulfate  (cytosol)
   Genes: 100764411 or 100759668

16. Steryl-Sulfatase, EC 3.1.6.2
   H2O + Triiodothyronine sulfate => H+ + sulfate + 335trithyr  (cytosol)

17. L-Thyroxine Iodohydrolase (Reducing), EC 1.21.99.4
   NADP(-3) + iodide + 3,3',5-triiodo-L-thyronine <=> NADPH(-4) + L-thyroxine  (cytosol)
   Genes: 100753739 or 100774757 or 100765192

18. L-Phenylalanine:Oxygen Oxidoreductase (Decarboxylating), EC 1.11.1.7
   O2 + L-phenylalanine => H2O + CO2 + pheaa  (cytosol)
   Genes: 100754867 or 100751071 or 100774957 or 100751941

19. 2-Phenylacetamide Amidohydrolase, EC 3.5.1.99
   H2O + pheaa => Ammonium + phenylacetate  (cytosol)
   Genes: 100771171

20. phenylalanine transaminase (m), EC 2.6.1.58
   2-Oxoglutarate + L-phenylalanine <=> L-glutamate(1-) + keto-phenylpyruvate  (mitochondrion)
   Genes: (100754678) or (100762838)

21. Aldehyde dehydrogenase (phenylacetaldehyde, NAD), EC 1.2.1.39
   H2O + NAD(1-) + phenylacetaldehyde <=> 2 H+ + NADH(2-) + phenylacetate  (mitochondrion)
   Genes: (100768227) or (100755596) or (100761706) or (100768654) or (100757658) or (100757371) or (100768367) or (100756509) or (100758951) or (100763332) or (100772304) or (100756470) or (100751303)

22. Aldehyde dehydrogenase (phenylacetaldehyde, NADP), EC 1.2.1.5
   H2O + NADP(-3) + phenylacetaldehyde <=> 2 H+ + NADPH(-4) + phenylacetate  (mitochondrion)
   Genes: (100765516) or (100772225) or (100764994) or (100764462) or (100754996)